One subsystem of AGORA2 Escherichia coli DEC15B, a genome-scale metabolic model of Escherichia coli DEC15B, version 2.01: 21 reactions and 14 genes.

- adenosyl-cobyric acid + 1-Aminopropan-2-ol <-> Adenosyl cobinamide + Water in the cytosol. adenosylcobinamide amidohydrolase (EC 3.5.1.90), encoded by WP_001307158.1.
- Adenosyl cobinamide + ATP -> Adenosyl cobinamide phosphate + ADP + proton in the cytosol. Adenosyl cobinamide kinase (EC 2.7.1.156), encoded by BE29_RS13430 or (BE29_RS00540 or WP_000951778.1).
- Adenosyl cobinamide phosphate + GTP + proton -> Adenosine-GDP-cobinamide + Diphosphate in the cytosol. Adenosyl cobinamide phosphate guanyltransferase (EC 2.7.1.156), encoded by 868207.3.2340_35.peg.
- Adenosine-GDP-cobinamide + N1-(alpha-D-ribosyl)-5,6-dimethylbenzimidazole -> Adenosylcobalamin + GMP + proton in the cytosol. Adenosylcobalamin 5-phosphate synthase (EC 3.1.3.73), encoded by 868207.3.2339_37.peg.
- ATP + Cob(I)alamin + proton <-> Adenosylcobalamin + triphosphate(5-) in the cytosol. cob(I)alamin adenosyltransferase (EC 2.5.1.17), no gene assigned.
- ATP + Cobinamide + proton <-> Adenosyl cobinamide + triphosphate(5-) in the cytosol. Cobinamide adenyltransferase (EC 2.5.1.17), encoded by BE29_RS17615.
- Adenosyl cobinamide + GTP -> Adenosyl cobinamide phosphate + GDP + proton in the cytosol. Adenosyl cobinamide kinase (GTP) (EC 2.7.1.156), encoded by BE29_RS13430 or (WP_000951778.1 or BE29_RS00540).
- adenosyl-cobyric acid + 1-Aminopropan-2-ol + ATP -> Adenosyl cobinamide + ADP + proton + hydrogenphosphate in the cytosol. adenosylcobinamide-phosphate synthase (EC 6.3.1.10), encoded by 868207.3.1176.peg.
- adenosyl-cobyric acid + D-1-Aminopropan-2-ol O-phosphate + ATP -> Adenosyl cobinamide phosphate + ADP + proton + hydrogenphosphate in the cytosol. adenosylcobinamide-phosphate synthase (EC 6.3.1.10), encoded by 868207.3.1176.peg.
- S-Adenosyl-L-methionine + cobalt-precorrin 4 -> S-Adenosyl-L-homocysteine + cobalt-precorrin 5 + proton in the cytosol. precorrin-4 C11-methyltransferase (EC 2.1.1.133), no gene assigned.
- S-Adenosyl-L-methionine + Precorrin 1 <-> S-Adenosyl-L-homocysteine + dihydrosirohydrochlorin in the cytosol. S adenosyl L methionine precorrin 1 C methyltransferase, encoded by BE29_RS06610.
- S-Adenosyl-L-methionine + Uroporphyrinogen III <-> S-Adenosyl-L-homocysteine + proton + Precorrin 1 in the cytosol. S adenosyl L methionine uroporphyrinogen III C methyltransferase, encoded by BE29_RS06610.
- dihydrosirohydrochlorin + Nicotinamide adenine dinucleotide -> proton + Nicotinamide adenine dinucleotide - reduced + sirohydrochlorin in the cytosol. sirohydrochlorin dehydrogenase (NAD) (EC 1.3.1.76, 2.1.1.107), encoded by 868207.3.3832_1_2.peg or 868207.3.3832_1_2.peg.
- Fe2+ + sirohydrochlorin -> 3 proton + Siroheme in the cytosol. sirohydrochlorin ferrochelatase (EC 2.1.1.107, 1.3.1.76, 4.99.1.4), encoded by BE29_RS06610.
- S-Adenosyl-L-methionine + cobalt-precorrin 5 + Water -> Acetaldehyde + S-Adenosyl-L-homocysteine + cobalt-precorrin 6 + proton in the cytosol. precorrin-5 C1-methyltransferase (EC 2.1.1.-), no gene assigned.
- 2 S-Adenosyl-L-methionine + Coproporphyrinogen III -> 2 Carbon dioxide + 2 5-Deoxyadenosine + 2 L-methionine + Protoporphyrinogen IX in the cytosol. Oxygen Independent coproporphyrinogen-III oxidase (EC 1.3.99.22), encoded by BE29_RS03785.
- 3 Fumarate + Protoporphyrinogen IX -> Protoporphyrin + 3 Succinate in the cytosol. protoporphyrinogen oxidase (anaerobic) (EC 1.3.3.4), encoded by BE29_RS03880.
- 2 Cob(II)yrinate a,c diamide + Nicotinamide adenine dinucleotide - reduced -> 2 Cob(I)yrinate a,c diamide + proton + Nicotinamide adenine dinucleotide in the cytosol. cob(II)yrinic acid a,c-diamide reductase (EC 1.16.8.1), no gene assigned.
- ATP + Cob(I)yrinate a,c diamide + proton -> Adenosyl cobyrinate diamide + triphosphate(5-) in the cytosol. cob(I)yrinic acid a,c-diamide adenosyltransferase (EC 2.5.1.17), encoded by 868207.3.1392_29.peg.
- ATP + L-threonine -> ADP + proton + L-Threonine O-3-phosphate in the cytosol. L threonine kinase (EC 2.7.1.177), no gene assigned.
- N1-(5-Phospho-alpha-D-ribosyl)-5,6-dimethylbenzimidazole + Water -> hydrogenphosphate + N1-(alpha-D-ribosyl)-5,6-dimethylbenzimidazole in the cytosol. alpha-ribazole 5-phosphate phosphatase (EC 3.1.3.-), encoded by BE29_RS21620.

Genes: 868207.3.2340_35.peg, WP_001307158.1, 868207.3.1176.peg, BE29_RS13430, BE29_RS00540, WP_000951778.1, 868207.3.2339_37.peg, BE29_RS17615, BE29_RS03785, 868207.3.1392_29.peg, BE29_RS06610, BE29_RS03880, BE29_RS21620, 868207.3.3832_1_2.peg

Subsystem: Vitamin B12 metabolism